One subsystem of GCF_000203855.3_ASM20385v3_genomic (zimmmermann-kogadeeva-group/GEMsembler), a genome-scale metabolic model of an organism or community that the file does not name: 41 reactions and 5 genes.

1. 2,5-dioxopentanoate:NADP+ 5-oxidoreductase, EC 1.2.1.3, 1.1.1.70
   H2O + NADP + 2,5-Dioxopentanoate <-> 2 H+ + NADPH + 2-Oxoglutarate  (cytosol)
   Genes: NC_004567.2_47266_48648 or NC_004567.2_2751340_2752707

2. Acetaldehyde:NAD+ oxidoreductase, EC 1.2.1.3, 1.1.1.70
   H2O + NAD + Acetaldehyde -> 2 H+ + NADH + Acetate  (cytosol)
   Genes: NC_004567.2_47266_48648 or NC_004567.2_2751340_2752707

3. 3-aminopropanal:NAD+ oxidoreductase, EC 1.2.1.3, 1.1.1.70
   2 H+ + NADH + beta-Alanine <-> H2O + NAD + 3-Aminopropanal  (cytosol)
   Genes: NC_004567.2_47266_48648 or NC_004567.2_2751340_2752707

4. D-Glyceraldehyde:NAD+ oxidoreductase, EC 1.2.1.3, 1.1.1.70
   H2O + NAD + D-Glyceraldehyde -> 2 H+ + NADH + Glycerate  (cytosol)
   Genes: NC_004567.2_47266_48648

5. 4-Aminobutyraldehyde:NAD+ oxidoreductase, EC 1.2.1.3, 1.1.1.70
   H2O + NADP + 4-Aminobutanal -> 2 H+ + NADPH + GABA  (cytosol)
   Genes: NC_004567.2_47266_48648

6. Tryptamine:oxygen oxidoreductase(deaminating)(flavin-containing), EC 1.4.3.21, 1.4.3.4, 1.4.3.9
   H2O + O2 + Tryptamine -> H2O2 + NH3 + Indoleacetaldehyde  (cytosol)
   Genes: NC_004567.2_1073188_1074273 or NC_004567.2_1108619_1109722

7. Indole-3-acetaldehyde:NAD+ oxidoreductase, EC 1.2.1.3, 1.1.1.70
   H2O + NAD + Indoleacetaldehyde <-> 2 H+ + NADH + Indoleacetate  (cytosol)
   Genes: NC_004567.2_47266_48648

8. Tyramine:oxygen oxidoreductase(deaminating)(flavin-containing), EC 1.4.3.21, 1.4.3.4, 1.4.3.9
   H2O + O2 + Tyramine -> H2O2 + NH3 + 4-Hydroxyphenylacetaldehyde  (cytosol)
   Genes: NC_004567.2_1073188_1074273 or NC_004567.2_1108619_1109722

9. Aminoacetone:oxygen oxidoreductase(deaminating)(flavin-containing), EC 1.4.3.21, 1.4.3.4, 1.4.3.9
   H2O + O2 + Aminoacetone -> H2O2 + NH3 + 2-Oxopropanal  (cytosol)
   Genes: NC_004567.2_1073188_1074273 or NC_004567.2_1108619_1109722

10. 4-[(1R)-2-Amino-1-hydroxyethyl]-1,2-benzenediol:oxygen oxidoreductase(deaminating)(flavin-containing), EC 1.4.3.21, 1.4.3.4, 1.4.3.9
   H2O + O2 + Arterenol -> H2O2 + NH3 + 3,4-Dihydroxymandelaldehyde  (cytosol)
   Genes: NC_004567.2_1073188_1074273 or NC_004567.2_1108619_1109722

11. 3,4-Dihydroxymandelaldehyde:NAD+ oxidoreductase, EC 1.2.1.3, 1.1.1.70
   H2O + NAD + 3,4-Dihydroxymandelaldehyde <-> 2 H+ + NADH + Dihydroxymandelic acid  (cytosol)
   Genes: NC_004567.2_47266_48648 or NC_004567.2_2751340_2752707

12. 4-aminobutanal:NAD+ 1-oxidoreductase, EC 1.2.1.3, 1.1.1.70
   H2O + NAD + 4-Aminobutanal -> 2 H+ + NADH + GABA  (cytosol)
   Genes: NC_004567.2_47266_48648 or NC_004567.2_2751334_2752689

13. Phenethylamine:oxygen oxidoreductase (deaminating), EC 1.4.3.21, 1.4.3.4, 1.4.3.9
   H2O + O2 + Phenethylamine -> H2O2 + NH3 + alpha-Tolualdehyde  (cytosol)
   Genes: NC_004567.2_1073188_1074273 or NC_004567.2_1108619_1109722

14. 5-Hydroxytryptamine:oxygen oxidoreductase(deaminating)(flavin-containing), EC 1.4.3.21, 1.4.3.4, 1.4.3.9
   H2O + O2 + Serotonin -> H2O2 + NH3 + 5-Hydroxyindoleacetaldehyde  (cytosol)
   Genes: NC_004567.2_1073188_1074273 or NC_004567.2_1108619_1109722

15. 5-Hydroxyindoleacetaldehyde:NAD+ oxidoreductase, EC 1.2.1.3, 1.1.1.70
   H2O + NAD + 5-Hydroxyindoleacetaldehyde <-> 2 H+ + NADH + 5-Hydroxyindoleacetate  (cytosol)
   Genes: NC_004567.2_47266_48648

16. 4-[(1R)-1-Hydroxy-2-(methylamino)ethyl]-1,2-benzenediol:oxygen oxidoreductase(deaminating)(flavin-containing), EC 1.4.3.21, 1.4.3.4, 1.4.3.9
   H2O + O2 + L-Adrenaline -> H2O2 + Methanamine + 3,4-Dihydroxymandelaldehyde  (cytosol)
   Genes: NC_004567.2_1073188_1074273 or NC_004567.2_1108619_1109722

17. 2-Propyn-1-al:NAD+ oxidoreductase, EC 1.2.1.3, 1.1.1.70
   H2O + NAD + 2-Propyn-1-al <-> 2 H+ + NADH + Propynoate  (cytosol)
   Genes: NC_004567.2_47266_48648

18. D-Glucuronolactone:NAD+ oxidoreductase, EC 1.2.1.3, 1.1.1.70
   2 H2O + NAD + Glucurone -> 3 H+ + NADH + D-Glucarate  (cytosol)
   Genes: NC_004567.2_47266_48648

19. 4-Trimethylammoniobutanal:NAD+ 1-oxidoreductase, EC 1.2.1.3, 1.1.1.70
   H2O + NAD + 4-Trimethylammoniobutanal <-> 2 H+ + NADH + gamma-butyrobetaine  (cytosol)
   Genes: NC_004567.2_47266_48648 or NC_004567.2_2751340_2752707

20. (S)-Methylmalonate semialdehyde:NAD+ oxidoreductase, EC 1.2.1.3, 1.1.1.70
   H2O + NAD + 3-Oxo-2-methylpropanoate <-> 2 H+ + NADH + Methylmalonate  (cytosol)
   Genes: NC_004567.2_47266_48648

21. N-Acetylputrescine:oxygen oxidoreductase(deaminating)(flavin-containing), EC 1.4.3.21, 1.4.3.4, 1.4.3.9
   H2O + O2 + N-Acetylputrescine -> H2O2 + NH3 + N4-Acetylaminobutanal  (cytosol)
   Genes: NC_004567.2_1073188_1074273 or NC_004567.2_1108619_1109722

22. N4-Acetylaminobutanal:NAD+ oxidoreductase, EC 1.2.1.3, 1.1.1.70
   H2O + NAD + N4-Acetylaminobutanal <-> 2 H+ + NADH + 4-Acetamidobutanoate  (cytosol)
   Genes: NC_004567.2_47266_48648

23. Imidazole acetaldehyde:NAD+ oxidoreductase, EC 1.2.1.3, 1.1.1.70
   H2O + NAD + Imidazole acetaldehyde <-> 2 H+ + NADH + 4-Imidazoleacetate  (cytosol)
   Genes: NC_004567.2_47266_48648

24. 4-(2-Aminoethyl)-1,2-benzenediol:oxygen oxidoreductase(deaminating)(flavin-containing), EC 1.4.3.21, 1.4.3.4, 1.4.3.9
   H2O + O2 + Dopamine -> H2O2 + NH3 + Protocatechuatealdehyde  (cytosol)
   Genes: NC_004567.2_1073188_1074273 or NC_004567.2_1108619_1109722

25. 3,4-Dihydroxyphenylacetaldehyde:NAD+ oxidoreductase, EC 1.2.1.3, 1.1.1.70
   H2O + NAD + Protocatechuatealdehyde <-> 2 H+ + NADH + Homoprotocatechuate  (cytosol)
   Genes: NC_004567.2_47266_48648

26. 3alpha,7alpha-Dihydroxy-5beta-cholestan-26-al:NAD+ oxidoreductase, EC 1.2.1.3, 1.1.1.70
   H2O + NAD + 3alpha,7alpha-Dihydroxy-5beta-cholestan-26-al <-> 2 H+ + NADH + 3alpha,7alpha-Dihydroxy-5beta-cholestanate  (cytosol)
   Genes: NC_004567.2_47266_48648

27. N-Methylhistamine:oxygen oxidoreductase (deaminating) (copper-containing), EC 1.4.3.21, 1.4.3.4, 1.4.3.9
   H2O + O2 + 3-Methylhistamine -> H2O2 + NH3 + Methylimidazoleacetaldehyde  (cytosol)
   Genes: NC_004567.2_1073188_1074273 or NC_004567.2_1108619_1109722

28. 3-Methoxytyramine:oxygen oxidoreductase (deaminating) (copper-containing), EC 1.4.3.21, 1.4.3.4, 1.4.3.9
   H2O + O2 + 3-Methoxytyramine -> H2O2 + NH3 + 3-Methoxy-4-hydroxyphenylacetaldehyde  (cytosol)
   Genes: NC_004567.2_1073188_1074273 or NC_004567.2_1108619_1109722

29. L-Normetanephrine:oxygen oxidoreductase (deaminating) (copper-containing), EC 1.4.3.21, 1.4.3.4, 1.4.3.9
   H2O + O2 + L-Normetanephrine -> H2O2 + NH3 + 3-Methoxy-4-hydroxyphenylglycolaldehyde  (cytosol)
   Genes: NC_004567.2_1073188_1074273 or NC_004567.2_1108619_1109722

30. 3-Methoxy-4-hydroxyphenylglycolaldehyde:NAD+ oxidoreductase, EC 1.2.1.3, 1.1.1.70
   H2O + NAD + 3-Methoxy-4-hydroxyphenylglycolaldehyde <-> 2 H+ + NADH + Vanillylmandelic acid  (cytosol)
   Genes: NC_004567.2_47266_48648 or NC_004567.2_2751340_2752707

31. L-Metanephrine:oxygen oxidoreductase (deaminating) (flavin-containing), EC 1.4.3.21, 1.4.3.4, 1.4.3.9
   H2O + O2 + L-Metanephrine -> H2O2 + Methanamine + 3-Methoxy-4-hydroxyphenylglycolaldehyde  (cytosol)
   Genes: NC_004567.2_1073188_1074273 or NC_004567.2_1108619_1109722

32. 3-Hydroxykynurenamine:oxygen oxidoreductase(deaminating)(flavin-containing), EC 1.4.3.21, 1.4.3.4, 1.4.3.9
   O2 + 3-Hydroxykynurenamine -> H2O2 + NH3 + Quinoline-4,8-diol  (cytosol)
   Genes: NC_004567.2_1073188_1074273 or NC_004567.2_1108619_1109722

33. 5-Hydroxykynurenamine:oxygen oxidoreductase(deaminating)(flavin-containing), EC 1.4.3.21, 1.4.3.4, 1.4.3.9
   O2 + 5-Hydroxykynurenamine -> H2O2 + NH3 + Quinoline-4,6-diol  (cytosol)
   Genes: NC_004567.2_1073188_1074273 or NC_004567.2_1108619_1109722

34. Chloroacetaldehyde:NAD+ oxidoreductase, EC 1.2.1.3, 1.1.1.70
   H2O + NAD + 2-Chloroethanal <-> 2 H+ + NADH + Chloroacetic acid  (cytosol)
   Genes: NC_004567.2_47266_48648

35. Aldehyde:NAD+ oxidoreductase, EC 1.2.1.3, 1.1.1.70
   H2O + NAD + Perillaldehyde <-> 2 H+ + NADH + Perillic acid  (cytosol)
   Genes: NC_004567.2_47266_48648

36. 1-octanal dehydrogenase (NAD+), EC 1.2.1.3, 1.1.1.70
   H2O + NAD + octanal <-> 2 H+ + NADH + octanoate  (cytosol)
   Genes: NC_004567.2_47266_48648

37. fatty aldehyde dehydrogenase, EC 1.2.1.3, 1.1.1.70
   H2O + NAD + 1-Octanal <-> 2 H+ + NADH + octanoate  (cytosol)
   Genes: NC_004567.2_47266_48648

38. didemethylcitalopram:oxygen oxidoreductase(deaminating)(flavin-containing), EC 1.4.3.21, 1.4.3.4, 1.4.3.9
   H2O + O2 + Didemethylcitalopram -> H2O2 + NH3 + Citalopram aldehyde  (cytosol)
   Genes: NC_004567.2_1073188_1074273 or NC_004567.2_1108619_1109722

39. Citalopram:oxygen oxidoreductase(deaminating)(flavin-containing), EC 1.4.3.21, 1.4.3.4, 1.4.3.9
   H2O + O2 + Citalopram -> H2O2 + Citalopram aldehyde + (CH3)2NH  (cytosol)
   Genes: NC_004567.2_1073188_1074273 or NC_004567.2_1108619_1109722

40. Demethylcitalopram:oxygen oxidoreductase(deaminating)(flavin-containing), EC 1.4.3.21, 1.4.3.4, 1.4.3.9
   H2O + O2 + Demethylcitalopram -> H2O2 + Methanamine + Citalopram aldehyde  (cytosol)
   Genes: NC_004567.2_1073188_1074273 or NC_004567.2_1108619_1109722

41. 3-Butyn-1-al:NAD+ oxidoreductase, EC 1.2.1.3, 1.1.1.70
   H2O + NAD + 3-Butyn-1-al <-> 2 H+ + NADH + 3-Butynoate  (cytosol)
   Genes: NC_004567.2_47266_48648

Subsystem: putrescine degradation III